One subsystem of Path2Models BMID000000140729, a genome-scale metabolic model of Methanococcus maripaludis (strain C6 / ATCC BAA-1332): 1 reaction and 1 gene.
The model assigns no subsystems; reactions are grouped by the KEGG pathway of their KEGG reaction, so a group may be only a fragment of its pathway. Arrows are two-way because the pipeline did not curate directions.

1. S-adenosylmethioninamine:spermidine 3-aminopropyltransferase, EC 2.5.1.16, 2.5.1.22
   H(+) + 5'-S-methyl-5'-thioadenosine + spermine(4+) <-> spermidine(3+) + S-adenosylmethioninaminium  (intracellular)
   Genes: MmarC6_1086

Subsystem: beta-Alanine metabolism